One subsystem of AGORA2 Staphylococcus aureus M1466, a genome-scale metabolic model of Staphylococcus aureus M1466, version 2.01: 190 reactions and 147 genes (part 1 of 2).

1. 2-Oxobutanoate transport via proton symport, reversible
   2-Oxobutanoate [extracellular space] + H+ [extracellular space] <=> 2-Oxobutanoate [cytosol] + H+ [cytosol]

2. Acetaldehyde Reversible Transport
   Acetaldehyde [extracellular space] <=> Acetaldehyde [cytosol]

3. N-Acetyl-D-glucosamine transport via PEP:Pyr PTS, EC 2.7.1.69
   N-acetyl-D-glucosamine [extracellular space] + Phosphoenolpyruvate [cytosol] => N-acetyl-D-glucosamine 6-phosphate(2-) [cytosol] + Pyruvate [cytosol]
   Genes: (I896_RS05250 or I896_RS17305) and (I896_RS05250 or I896_RS17305) and I896_RS13455 and unknown gene

4. N-acetylneuraminic acid uptake via ABC transporter
   N-acetylneuraminate [extracellular space] + ATP [cytosol] + H2O [cytosol] => N-acetylneuraminate [cytosol] + ADP [cytosol] + H+ [cytosol] + phosphate [cytosol]

5. R acetoin diffusion
   (R)-Acetoin [extracellular space] <=> (R)-Acetoin [cytosol]

6. acetate transporter
   Acetate [extracellular space] <=> Acetate [cytosol]

7. Adenosine Transport Cnt3
   Adenosine [extracellular space] + H+ [extracellular space] <=> Adenosine [cytosol] + H+ [cytosol]
   Genes: I896_RS10785

8. 2-oxoglutarate reversible transport via symport
   2-Oxoglutarate [extracellular space] + H+ [extracellular space] <=> 2-Oxoglutarate [cytosol] + H+ [cytosol]
   Genes: I896_RS09930

9. L-alanyl-L-aspartate transport via ABC system
   L-alanyl-L-aspartate [extracellular space] + ATP [cytosol] + H2O [cytosol] => ADP [cytosol] + L-alanyl-L-aspartate [cytosol] + H+ [cytosol] + phosphate [cytosol]
   Genes: (I896_RS12990 or I896_RS13010) or (I896_RS13020 or I896_RS12980) or (I896_RS13005 or I896_RS12985) or I896_RS08815 or (I896_RS05110 or I896_RS13000 or I896_RS12995)

10. L-alanyl-L-glutamine transport via ABC system
   L-alanyl-L-glutamine [extracellular space] + ATP [cytosol] + H2O [cytosol] => ADP [cytosol] + L-alanyl-L-glutamine [cytosol] + H+ [cytosol] + phosphate [cytosol]
   Genes: (I896_RS13010 or I896_RS12990) or (I896_RS13020 or I896_RS12980) or (I896_RS13005 or I896_RS12985) or I896_RS08815 or (I896_RS12995 or I896_RS05110 or I896_RS13000)

11. L-alanyl-L-glutamate transport via ABC system
   L-alanyl-L-glutamate [extracellular space] + ATP [cytosol] + H2O [cytosol] => ADP [cytosol] + L-alanyl-L-glutamate [cytosol] + H+ [cytosol] + phosphate [cytosol]
   Genes: (I896_RS12990 or I896_RS13010) or (I896_RS12980 or I896_RS13020) or (I896_RS13005 or I896_RS12985) or I896_RS08815 or (I896_RS13000 or I896_RS05110 or I896_RS12995)

12. L-alanylglycine transport via ABC system
   L-alanylglycine [extracellular space] + ATP [cytosol] + H2O [cytosol] => ADP [cytosol] + L-alanylglycine [cytosol] + H+ [cytosol] + phosphate [cytosol]
   Genes: (I896_RS12990 or I896_RS13010) or (I896_RS13020 or I896_RS12980) or (I896_RS13005 or I896_RS12985) or I896_RS08815 or (I896_RS12995 or I896_RS05110 or I896_RS13000)

13. L-alanyl-L-histidine transport via ABC system
   L-alanyl-L-histidine [extracellular space] + ATP [cytosol] + H2O [cytosol] => ADP [cytosol] + L-alanyl-L-histidine [cytosol] + H+ [cytosol] + phosphate [cytosol]
   Genes: (I896_RS13010 or I896_RS12990) or (I896_RS13020 or I896_RS12980) or (I896_RS12985 or I896_RS13005) or I896_RS08815 or (I896_RS12995 or I896_RS13000 or I896_RS05110)

14. L-alanyl-L-leucine transport via ABC system
   L-alanyl-L-leucine [extracellular space] + ATP [cytosol] + H2O [cytosol] => ADP [cytosol] + L-alanyl-L-leucine [cytosol] + H+ [cytosol] + phosphate [cytosol]
   Genes: (I896_RS13010 or I896_RS12990) or (I896_RS12980 or I896_RS13020) or (I896_RS12985 or I896_RS13005) or I896_RS08815 or (I896_RS12995 or I896_RS13000 or I896_RS05110)

15. Transport of Alanine via Pat4
   L-alanine [extracellular space] <=> L-alanine [cytosol]
   Genes: 1303787.3.1751.peg or 1303787.3.2478.peg

16. L-alanyl-L-threonine transport via ABC system
   L-alanyl-L-threonine [extracellular space] + ATP [cytosol] + H2O [cytosol] => ADP [cytosol] + L-alanyl-L-threonine [cytosol] + H+ [cytosol] + phosphate [cytosol]
   Genes: (I896_RS13010 or I896_RS12990) or (I896_RS12980 or I896_RS13020) or (I896_RS13005 or I896_RS12985) or I896_RS08815 or (I896_RS12995 or I896_RS13000 or I896_RS05110)

17. L-alanine transport in via proton symport
   L-alanine [extracellular space] + H+ [extracellular space] => L-alanine [cytosol] + H+ [cytosol]
   Genes: I896_RS15140

18. Alanine-Sodium Symporter
   L-alanine [extracellular space] + Sodium [extracellular space] => L-alanine [cytosol] + Sodium [cytosol]
   Genes: I896_RS13105

19. arbutin transport via PEP:Pyr PTS
   Arbutin [extracellular space] + Phosphoenolpyruvate [cytosol] => Arbutin 6-phosphate [cytosol] + Pyruvate [cytosol]
   Genes: unknown gene and I896_RS13455 and unknown genes

20. L-arabinose transport via ABC system, EC 3.6.3.17
   L-arabinose [extracellular space] + ATP [cytosol] + H2O [cytosol] => ADP [cytosol] + L-arabinose [cytosol] + H+ [cytosol] + phosphate [cytosol]
   Genes: I896_RS04995

21. L-arginine transport via ABC system, EC 3.6.3.21
   L-arginine [extracellular space] + ATP [cytosol] + H2O [cytosol] => ADP [cytosol] + L-arginine [cytosol] + H+ [cytosol] + phosphate [cytosol]
   Genes: 1303787.3.1907_30.peg

22. Y+Lat2 Utilized Transport
   L-arginine [extracellular space] + Ornithine [cytosol] <=> L-arginine [cytosol] + Ornithine [extracellular space]
   Genes: 1303787.3.1081.peg or 1303787.3.20.peg or 1303787.3.2666.peg

23. arsenobetaine transport in via ABC system
   Arsenobetaine [extracellular space] + ATP [cytosol] + H2O [cytosol] => ADP [cytosol] + Arsenobetaine [cytosol] + H+ [cytosol] + phosphate [cytosol]
   Genes: unknown gene and I896_RS11785 and unknown gene

24. arsenobetaine transport in via proton symport
   Arsenobetaine [extracellular space] + H+ [extracellular space] <=> Arsenobetaine [cytosol] + H+ [cytosol]
   Genes: I896_RS15105 or I896_RS07455

25. arsenite transport via diffusion
   arsenite [extracellular space] <=> arsenite [cytosol]
   Genes: I896_RS17530

26. Arsenate transport via permease
   arsenate [extracellular space] <=> arsenate [cytosol]
   Genes: I896_RS17530

27. L-aspartate reversible transport via proton symport
   L-aspartate [extracellular space] + H+ [extracellular space] <=> L-aspartate [cytosol] + H+ [cytosol]
   Genes: I896_RS08405

28. Biotin transport via ABC system
   ATP [cytosol] + Biotin [extracellular space] + H2O [cytosol] => ADP [cytosol] + Biotin [cytosol] + H+ [cytosol] + phosphate [cytosol]

29. Benzamide transport via proton symport
   Benzamide [extracellular space] + H+ [extracellular space] <=> Benzamide [cytosol] + H+ [cytosol]

30. beta-glucuronidase reaction product export Benzoate
   benzoate [cytosol] => benzoate [extracellular space]

31. Calcium transport via proton antiport, irreversible
   calcium(2+) [extracellular space] + H+ [cytosol] => calcium(2+) [cytosol] + H+ [extracellular space]

32. cadmium transport out via ABC system, EC 3.6.3.3, 3.6.3.46
   ATP [cytosol] + Cadmium [cytosol] + H2O [cytosol] => ADP [cytosol] + Cadmium [extracellular space] + H+ [cytosol] + phosphate [cytosol]
   Genes: I896_RS09255

33. L-cysteinylglycine transport via ABC system
   ATP [cytosol] + L-cysteinylglycine [extracellular space] + H2O [cytosol] => ADP [cytosol] + L-cysteinylglycine [cytosol] + H+ [cytosol] + phosphate [cytosol]
   Genes: (I896_RS13010 or I896_RS12990) or (I896_RS12980 or I896_RS13020) or (I896_RS13005 or I896_RS12985) or I896_RS08815 or (I896_RS12995 or I896_RS13000 or I896_RS05110)

34. choline transport via ABC system
   ATP [cytosol] + Choline [extracellular space] + H2O [cytosol] => ADP [cytosol] + Choline [cytosol] + H+ [cytosol] + phosphate [cytosol]
   Genes: (I896_RS08710 and I896_RS08725 and I896_RS08720 and I896_RS08715) or I896_RS11790

35. choline transport via proton symport, reversible
   Choline [extracellular space] + H+ [extracellular space] <=> Choline [cytosol] + H+ [cytosol]
   Genes: I896_RS09535

36. Choline ABC transport
   ATP [cytosol] + Choline sulfate [extracellular space] + H2O [cytosol] => ADP [cytosol] + Choline sulfate [cytosol] + H+ [cytosol] + phosphate [cytosol]
   Genes: I896_RS08715 and I896_RS08720 and I896_RS08710 and I896_RS08725

37. CO2 Transporter via Diffusion
   CO2 [extracellular space] <=> CO2 [cytosol]

38. cobalt transport in/out via permease (no H+)
   Co2+ [cytosol] <=> Co2+ [extracellular space]
   Genes: I896_RS08225 or I896_RS08375

39. L-carnitine transport via ABC system
   ATP [cytosol] + L-Carnitine [extracellular space] + H2O [cytosol] => ADP [cytosol] + L-Carnitine [cytosol] + H+ [cytosol] + phosphate [cytosol]
   Genes: I896_RS08715 and I896_RS08720 and I896_RS08725 and I896_RS08710

40. Crotono-betaine ABC transport
   ATP [cytosol] + crotonobetaine [extracellular space] + H2O [cytosol] => ADP [cytosol] + crotonobetaine [cytosol] + H+ [cytosol] + phosphate [cytosol]
   Genes: unknown gene and I896_RS11785 and unknown gene

41. L-cysteine transport via ABC system, EC 3.6.3.21
   ATP [cytosol] + L-cysteine [extracellular space] + H2O [cytosol] => ADP [cytosol] + L-cysteine [cytosol] + H+ [cytosol] + phosphate [cytosol]
   Genes: I896_RS08555

42. cytidine transport in via proton symport
   Cytidine [extracellular space] + H+ [extracellular space] => Cytidine [cytosol] + H+ [cytosol]
   Genes: I896_RS10785

43. Cytidine Transport in via Sodium Symport
   Cytidine [extracellular space] + Sodium [extracellular space] => Cytidine [cytosol] + Sodium [cytosol]
   Genes: I896_RS05475

44. diacetyl transport out via proton antiport
   Diacetyl [cytosol] + H+ [extracellular space] => Diacetyl [extracellular space] + H+ [cytosol]

45. deoxyadenosine transport in via proton symport reversible
   2-deoxyadenosine [extracellular space] + H+ [extracellular space] <=> 2-deoxyadenosine [cytosol] + H+ [cytosol]
   Genes: unknown gene and I896_RS10785

46. D-Alanine Transport via Proton Symport
   D-alanine [extracellular space] + H+ [extracellular space] <=> D-alanine [cytosol] + H+ [cytosol]
   Genes: (I896_RS08675 or I896_RS17160) or I896_RS15140 or ((I896_RS17160 or I896_RS08675) and unknown gene)

47. deoxycytidine transport in via proton symport reversible
   Deoxycytidine [extracellular space] + H+ [extracellular space] <=> Deoxycytidine [cytosol] + H+ [cytosol]
   Genes: I896_RS10785

48. Gemcitabine (2,2-difluorodeoxycytidine) Purine nucleoside ABC transporter
   ATP [cytosol] + Gemcitabine [extracellular space] + H2O [cytosol] => ADP [cytosol] + Gemcitabine [cytosol] + H+ [cytosol] + phosphate [cytosol]

49. 2,2-Difluorodeoxyuridine export
   2,2-Difluorodeoxyuridine [cytosol] => 2,2-Difluorodeoxyuridine [extracellular space]

50. deoxyguanosine transport in via proton symport
   Deoxyguanosine [extracellular space] + H+ [extracellular space] => Deoxyguanosine [cytosol] + H+ [cytosol]
   Genes: I896_RS10785

51. deoxyinosine transport in via proton symport
   Deoxyinosine [extracellular space] + H+ [extracellular space] => Deoxyinosine [cytosol] + H+ [cytosol]
   Genes: I896_RS10785

52. Deoxyribose transport via ABC system
   ATP [cytosol] + 2-deoxy-D-ribose [extracellular space] + H2O [cytosol] => ADP [cytosol] + 2-deoxy-D-ribose [cytosol] + H+ [cytosol] + phosphate [cytosol]
   Genes: unknown genes and I896_RS05270 and unknown gene

53. d_Serine transport via proton symport
   H+ [extracellular space] + D-serine [extracellular space] <=> H+ [cytosol] + D-serine [cytosol]
   Genes: I896_RS17160 or I896_RS08675

54. deoxyuridine transport in via proton symport
   Deoxyuridine [extracellular space] + H+ [extracellular space] => Deoxyuridine [cytosol] + H+ [cytosol]
   Genes: I896_RS10785

55. D-Lactate Transport via Proton Symport
   H+ [extracellular space] + D-lactate [extracellular space] <=> H+ [cytosol] + D-lactate [cytosol]

56. ethanol reversible transport via proton symport
   Ethanol [extracellular space] + H+ [extracellular space] <=> Ethanol [cytosol] + H+ [cytosol]

57. Fucose 1-phosphate transport via phosphate antiport
   L-Fucose 1-phosphate [extracellular space] + 2 phosphate [cytosol] <=> L-Fucose 1-phosphate [cytosol] + 2 phosphate [extracellular space]
   Genes: I896_RS05035

58. iron (II) transport via ABC system
   ATP [cytosol] + Fe2+ [extracellular space] + H2O [cytosol] => ADP [cytosol] + Fe2+ [cytosol] + H+ [cytosol] + phosphate [cytosol]
   Genes: I896_RS09380 or I896_RS09220

59. iron (III) transport via ABC system, EC 3.6.3.30
   ATP [cytosol] + Fe3+ [extracellular space] + H2O [cytosol] => ADP [cytosol] + Fe3+ [cytosol] + H+ [cytosol] + phosphate [cytosol]

60. iron III transport
   Fe3+ [extracellular space] => Fe3+ [cytosol]
   Genes: I896_RS05620 and I896_RS05625

61. Ferrichrome transport via ABC module
   ATP [cytosol] + Ferrichrome [extracellular space] + H2O [cytosol] => ADP [cytosol] + Ferrichrome [cytosol] + H+ [cytosol] + phosphate [cytosol]
   Genes: (I896_RS11855 and I896_RS11850 and (I896_RS11840 or I896_RS11845)) or unknown genes and I896_RS11420 and unknown gene) or (I896_RS07410 and I896_RS07405) or (I896_RS04510 or I896_RS13225 or I896_RS07415)

62. iron (III) dicitrate transport via ABC system
   ATP [cytosol] + 2 Citrate [extracellular space] + Fe3+ [extracellular space] + H2O [cytosol] => ADP [cytosol] + 2 Citrate [cytosol] + Fe3+ [cytosol] + H+ [cytosol] + phosphate [cytosol]
   Genes: I896_RS11235

63. Folate Transport by ABCa11
   ATP [cytosol] + Folate [cytosol] + H2O [cytosol] => ADP [cytosol] + Folate [extracellular space] + H+ [cytosol] + phosphate [cytosol]
   Genes: 1303787.3.2264_27.peg

64. formate transport in via proton symport
   Formate [extracellular space] + H+ [extracellular space] <=> Formate [cytosol] + H+ [cytosol]
   Genes: I896_RS08500 or I896_RS05440

65. D-fructose transport via PEP:Pyr PTS
   D-Fructose [extracellular space] + Phosphoenolpyruvate [cytosol] => D-Fructose 1-phosphate [cytosol] + Pyruvate [cytosol]
   Genes: I896_RS11680 and unknown gene and I896_RS11680 and I896_RS11680 and I896_RS13455

66. Glucose-6-phosphate transport via phosphate antiport
   D-Glucose 6-phosphate [extracellular space] + 2 phosphate [cytosol] => D-Glucose 6-phosphate [cytosol] + 2 phosphate [extracellular space]
   Genes: I896_RS05035

67. Galactitol transport via PEP:Pyr PTS
   galactitol [extracellular space] + Phosphoenolpyruvate [cytosol] => Galactitol 1-phosphate [cytosol] + Pyruvate [cytosol]
   Genes: I896_RS05155 and I896_RS05150 and unknown gene and I896_RS13455 and I896_RS05160

68. D-galactose transport via ABC system, EC 3.6.3.17
   ATP [cytosol] + D-Galactose [extracellular space] + H2O [cytosol] => ADP [cytosol] + D-Galactose [cytosol] + H+ [cytosol] + phosphate [cytosol]

69. D-glucosamine transport via PEP:Pyr PTS
   D-Glucosamine [extracellular space] + Phosphoenolpyruvate [cytosol] => D-Glucosamine 6-phosphate [cytosol] + Pyruvate [cytosol]
   Genes: unknown gene and I896_RS13455

70. gbbtn[c] ABC transport
   ATP [cytosol] + gamma-butyrobetaine [extracellular space] + H2O [cytosol] => ADP [cytosol] + gamma-butyrobetaine [cytosol] + H+ [cytosol] + phosphate [cytosol]
   Genes: I896_RS11785 and unknown genes

71. D-gluconate transport via proton symport, reversible
   D-gluconate [extracellular space] + H+ [extracellular space] <=> D-gluconate [cytosol] + H+ [cytosol]
   Genes: I896_RS08990

72. D-glucose transport via ABC system, EC 3.6.3.17
   ATP [cytosol] + D-glucose [extracellular space] + H2O [cytosol] => ADP [cytosol] + D-glucose [cytosol] + H+ [cytosol] + phosphate [cytosol]
   Genes: I896_RS04995

73. D-glucose transport via PEP:Pyr PTS
   D-glucose [extracellular space] + Phosphoenolpyruvate [cytosol] => D-Glucose 6-phosphate [cytosol] + Pyruvate [cytosol]
   Genes: ((I896_RS09160 or I896_RS04875) and (I896_RS09160 or I896_RS04875 or I896_RS15460) and (I896_RS04875 or I896_RS09160)) or ((I896_RS04875 or I896_RS09160 or I896_RS15460) and I896_RS13455 and (I896_RS09160 or I896_RS04875) and (I896_RS04875 or I896_RS09160) and unknown gene) or (I896_RS05135 and I896_RS05135)

74. L-glutamine transport via ABC system, EC 3.6.3.21
   ATP [cytosol] + L-glutamine [extracellular space] + H2O [cytosol] => ADP [cytosol] + L-glutamine [cytosol] + H+ [cytosol] + phosphate [cytosol]
   Genes: 1303787.3.1906_24.peg

75. L-glutamate transport via ABC system, EC 3.6.3.21
   ATP [cytosol] + L-glutamate [extracellular space] + H2O [cytosol] => ADP [cytosol] + L-glutamate [cytosol] + H+ [cytosol] + phosphate [cytosol]
   Genes: I896_RS17975

76. L-glutamate transport via proton symport, reversible
   L-glutamate [extracellular space] + H+ [extracellular space] <=> L-glutamate [cytosol] + H+ [cytosol]
   Genes: I896_RS08405

77. Glycyl-L-asparagine transport via ABC system
   ATP [cytosol] + Glycyl-L-asparagine [extracellular space] + H2O [cytosol] => ADP [cytosol] + Glycyl-L-asparagine [cytosol] + H+ [cytosol] + phosphate [cytosol]
   Genes: (I896_RS12990 or I896_RS13010) or (I896_RS13020 or I896_RS12980) or (I896_RS13005 or I896_RS12985) or I896_RS08815 or (I896_RS13000 or I896_RS05110 or I896_RS12995)

78. Glycyl-L-aspartate transport via ABC system
   ATP [cytosol] + Glycyl-L-aspartate [extracellular space] + H2O [cytosol] => ADP [cytosol] + Glycyl-L-aspartate [cytosol] + H+ [cytosol] + phosphate [cytosol]
   Genes: (I896_RS12990 or I896_RS13010) or (I896_RS12980 or I896_RS13020) or (I896_RS13005 or I896_RS12985) or I896_RS08815 or (I896_RS12995 or I896_RS13000 or I896_RS05110)

79. Glycine betaine transport via ABC system
   ATP [cytosol] + glycine betaine [extracellular space] + H2O [cytosol] => ADP [cytosol] + glycine betaine [cytosol] + H+ [cytosol] + phosphate [cytosol]
   Genes: (I896_RS11785 and unknown genes or I896_RS11785

80. Glycine betaine transport via proton symport, reversible
   glycine betaine [extracellular space] + H+ [extracellular space] <=> glycine betaine [cytosol] + H+ [cytosol]
   Genes: I896_RS15105 or I896_RS07455

81. glycerol-3-phosphate transport in via proton symport irreversible
   Glycerol 3-phosphate [extracellular space] + H+ [extracellular space] => Glycerol 3-phosphate [cytosol] + H+ [cytosol]
   Genes: I896_RS05590

82. Gly-Cys ABC transporter
   ATP [cytosol] + Gly-Cys [extracellular space] + H2O [cytosol] => ADP [cytosol] + Gly-Cys [cytosol] + H+ [cytosol] + phosphate [cytosol]
   Genes: (I896_RS13010 or I896_RS12990) or (I896_RS12980 or I896_RS13020) or (I896_RS12985 or I896_RS13005) or I896_RS08815 or (I896_RS12995 or I896_RS13000 or I896_RS05110)

83. Glycerol Transport via Channel
   Glycerol [cytosol] <=> Glycerol [extracellular space]
   Genes: I896_RS14850

84. Glycyl-L-glutamine transport via ABC system
   ATP [cytosol] + Glycyl-L-glutamine [extracellular space] + H2O [cytosol] => ADP [cytosol] + Glycyl-L-glutamine [cytosol] + H+ [cytosol] + phosphate [cytosol]
   Genes: (I896_RS12990 or I896_RS13010) or (I896_RS12980 or I896_RS13020) or (I896_RS13005 or I896_RS12985) or I896_RS08815 or (I896_RS12995 or I896_RS13000 or I896_RS05110)

85. Glycyl-L-glutamate transport via ABC system
   ATP [cytosol] + Glycyl-L-glutamate [extracellular space] + H2O [cytosol] => ADP [cytosol] + Glycyl-L-glutamate [cytosol] + H+ [cytosol] + phosphate [cytosol]
   Genes: (I896_RS12990 or I896_RS13010) or (I896_RS13020 or I896_RS12980) or (I896_RS13005 or I896_RS12985) or I896_RS08815 or (I896_RS05110 or I896_RS13000 or I896_RS12995)

86. Transport of Glycylleucine by the Apical Pept1 Amino Acid Transporters
   Glycylleucine [extracellular space] + H+ [extracellular space] => Glycylleucine [cytosol] + H+ [cytosol]
   Genes: (I896_RS13010 or I896_RS12990) or (I896_RS12980 or I896_RS13020) or (I896_RS12985 or I896_RS13005) or I896_RS08815 or (I896_RS12995 or I896_RS13000 or I896_RS05110)

87. Glycyl-L-methionine transport via ABC system
   ATP [cytosol] + Glycyl-L-methionine [extracellular space] + H2O [cytosol] => ADP [cytosol] + Glycyl-L-methionine [cytosol] + H+ [cytosol] + phosphate [cytosol]
   Genes: (I896_RS12990 or I896_RS13010) or (I896_RS12980 or I896_RS13020) or (I896_RS13005 or I896_RS12985) or I896_RS08815 or (I896_RS13000 or I896_RS05110 or I896_RS12995)

88. Glycyl-L-phenylalanine transport via ABC system
   ATP [cytosol] + Glycylphenylalanine [extracellular space] + H2O [cytosol] => ADP [cytosol] + Glycylphenylalanine [cytosol] + H+ [cytosol] + phosphate [cytosol]
   Genes: (I896_RS12990 or I896_RS13010) or (I896_RS13020 or I896_RS12980) or (I896_RS12985 or I896_RS13005) or I896_RS08815 or (I896_RS12995 or I896_RS05110 or I896_RS13000)

Subsystem: Transport, extracellular